One subsystem of I49 (AGStecher/OMM12-Resource), a genome-scale metabolic model of Limosilactobacillus reuteri: 17 reactions and 7 genes.

reaction | equation | compartment | EC | gene rule | PMID
Ethanol:NAD+ oxidoreductase | NAD + Ethanol ⇌ H+ + NADH + Acetaldehyde | cytosol | 1.1.1.1 | QQR15284_1 | -
Glycerol:NAD+ oxidoreductase | NAD + Glycerol ⇌ H+ + NADH + D-Glyceraldehyde | cytosol | 1.1.1.1 | QQR13880_1 or QQR13989_1 or QQR14394_1 or QQR15113_1 or QQR15284_1 or QQR15514_1 | -
Retinol:NAD+ oxidoreductase | NAD + Retinol ⇌ H+ + NADH + Retinal | cytosol | 1.1.1.1 | QQR15284_1 | -
Propane-1,3-diol:NAD+ 1-oxidoreductase | H+ + NADH + Propanal ⇌ NAD + Optal | cytosol | 1.1.1.1 | QQR15284_1 or QQR15554_1 | -
Phenylethylalcohol:NAD+ oxidoreductase | NAD + 2-phenylethanol ⇌ H+ + NADH + alpha-Tolualdehyde | cytosol | 1.1.1.1 | QQR15284_1 | -
4-Hydroxyphenylethanol:NAD+ oxidoreductase | NAD + Tyrosol ⇌ H+ + NADH + 4-Hydroxyphenylacetaldehyde | cytosol | 1.1.1.1 | QQR15284_1 | -
rxn03282 | NAD + 5beta-Cholestane-3alpha,7alpha,26-triol ⇌ H+ + NADH + 3alpha,7alpha-Dihydroxy-5beta-cholestan-26-al | cytosol | 1.1.1.1 | QQR15284_1 | -
3,4-Dihydroxyphenylethyleneglycol:NAD+ oxidoreductase | NAD + 3,4-Dihydroxyphenylethyleneglycol ⇌ H+ + NADH + 3,4-Dihydroxymandelaldehyde | cytosol | 1.1.1.1 | QQR15284_1 | -
3-Methylbutanol:NAD(P) oxidoreductase | NAD + Isoamyl alcohol ⇌ H+ + NADH + 3-Methylbutanal | cytosol | 1.1.1.1 | QQR15284_1 | -
1-hydroxymethylnaphthalene:NAD+ oxidoreductase | NAD + 1-Naphthalenemethanol ⇌ H+ + NADH + 1-Naphthaldehyde | cytosol | 1.1.1.1 | QQR15284_1 | -
(2-naphthyl)methanol:NAD+ oxidoreductase | NAD + (2-Naphthyl)methanol ⇌ H+ + NADH + 2-Naphthaldehyde | cytosol | 1.1.1.1 | QQR15284_1 | -
Trichloroethanol:NAD+ oxidoreductase | H+ + NADH + Chloral hydrate → H2O + NAD + Trichloroethanol | cytosol | 1.1.1.1 | QQR15284_1 | -
alcophosphamide:NAD+ oxidoreductase | H+ + NADH + Aldophosphamide ⇌ NAD + Alcophosphamide | cytosol | 1.1.1.1 | QQR15284_1 | -
2-phenyl-1,3-propanediol monocarbamate:NAD+ oxidoreductase | NAD + 2-Phenyl-1,3-propanediol monocarbamate ⇌ H+ + NADH + 3-Carbamoyl-2-phenylpropionaldehyde | cytosol | 1.1.1.1 | QQR15284_1 | -
4-hydroxy-5-phenyltetrahydro-1,3-oxazin-2-one:NAD+ oxidoreductase | NAD + 4-Hydroxy-5-phenyltetrahydro-1,3-oxazin-2-one ⇌ H+ + NADH + 5-Phenyl-1,3-oxazinane-2,4-dione | cytosol | 1.1.1.1 | QQR15284_1 | -
trans-3-Chloro-2-propene-1-ol:NAD+ oxidoreductase | NAD + trans-3-Chloro-2-propene-1-ol ⇌ H+ + NADH + 3-Chloroallyl aldehyde | cytosol | 1.1.1.1 | QQR15284_1 | -
cis-3-Chloro-2-propene-1-ol:NAD+ oxidoreductase | NAD + cis-3-Chloro-2-propene-1-ol ⇌ H+ + NADH + cis-3-Chloroallyl aldehyde | cytosol | 1.1.1.1 | QQR15284_1 | -

Genes: QQR15284_1, QQR13880_1, QQR13989_1, QQR14394_1, QQR15113_1, QQR15514_1, QQR15554_1

Subsystem: acetaldehyde biosynthesis I